One subsystem of output_orthofinder_from_ec042 (PaulineGHG/aucomana), a genome-scale metabolic model of an organism or community that the file does not name: 5 reactions and 12 genes.

reaction | equation | compartment | EC | gene rule | PMID
2-aceto-2-hydroxy-butyrate synthase | H+ + pyruvate + 2-oxobutanoate => (S)-2-aceto-2-hydroxybutanoate + CO2 | cytosol | - | (EcHS_A0083) or (EcHS_A3985) or (EcHS_A0084) or (EcHS_A3986) or (EcHS_A3884) or (EcHS_A3883) | -
ketol-acid reductoisomerase | H+ + (S)-2-aceto-2-hydroxybutanoate + NADPH => (R)-2,3-dihydroxy-3-methylpentanoate + NADP+ | cytosol | - | EcHS_A3990 | -
2,3-Dihydroxy-3-methylvalerate dehydratase | (R)-2,3-dihydroxy-3-methylpentanoate => H2O + (3S)-3-methyl-2-oxopentanoate | cytosol | - | EcHS_A3988 | -
branched-chain amino-acid aminotransferase | L-isoleucine + 2-oxoglutarate <=> L-glutamate + (3S)-3-methyl-2-oxopentanoate | cytosol | - | EcHS_A3987 | -
threonine dehydratase biosynthetic (threonine deaminase) | L-threonine => (2Z)-2-aminobut-2-enoate + H2O + H+ | cytosol | - | (EcHS_A3305) or (EcHS_A3989) or (EcHS_A3300) | -

Genes: EcHS_A3990, EcHS_A0083, EcHS_A3985, EcHS_A0084, EcHS_A3986, EcHS_A3884, EcHS_A3883, EcHS_A3987, EcHS_A3988, EcHS_A3305, EcHS_A3989, EcHS_A3300

Subsystem: L-isoleucine biosynthesis I (from threonine)